# Tyrosine metabolism - Halomonas sp. A40-4
KEGG pathway hspe00350
Organism: Halomonas sp. A40-4 (Prokaryotes > Bacteria > other Gammaproteobacteria > Halomonas)
The steps and any description are KEGG's general ones. This genome's genes are matched to them by orthology.
Only part of this genome's gene assignments is listed here.
Class: Metabolism > Amino acid metabolism

[Reactions]
L-Tyrosine <=> 3-(4-Hydroxyphenyl)pyruvate. L-Tyrosine + 2-Oxoglutarate <=> 3-(4-Hydroxyphenyl)pyruvate + L-Glutamate (R00734, EC 2.6.1.1, 2.6.1.9). Catalysed by aspartate aminotransferase: IT895_08230; histidinol-phosphate aminotransferase: IT895_01850.
3,4-Dihydroxyphenylethyleneglycol <=> 3,4-Dihydroxymandelaldehyde. 3,4-Dihydroxyphenylethyleneglycol + NAD+ <=> 3,4-Dihydroxymandelaldehyde + NADH + H+ (R04880, EC 1.1.1.1). Catalysed by S-(hydroxymethyl)glutathione dehydrogenase / alcohol dehydrogenase: IT895_14430; alcohol dehydrogenase, propanol-preferring: adhP (IT895_14955).
